AGORA2 Bacillus pumilus ATCC 7061, a genome-scale metabolic model of Bacillus pumilus ATCC 7061: subsystems with one or two reactions

- 1-Hydroxy-2-naphthoate + 2 H+ + NADH + O2 => 1,2-Naphthalenediol + CO2 + H2O + NAD+ in the cytosol. Salicylate hydroxylase (EC 1.14.13.1), encoded by g.2139.peg.3302.
- H+ + NADH + O2 + Salicylic acid, o-Hydroxybenzoic acid => Catechol + CO2 + H2O + NAD+ in the cytosol. salicylate,NADH:oxygen oxidoreductase (1-hydroxylating, decarboxylating) (EC 1.14.13.1), encoded by g.2139.peg.3302.
Subsystem: Polycyclic aromatic hydrocarbon degradation

- 4-nitrophenyl phosphate(2-) + H2O => H+ + phosphate + 4-Hydroxynitrobenzene, p-Nitrophenol in the cytosol. 4-Nitrophenyl phosphate phosphohydrolase (EC 3.1.3.1, 3.1.3.2, 3.1.3.41), encoded by g.2139.peg.3095 or g.2139.peg.848.
Subsystem: Aminobenzoate degradation

- D-arabino-6-Phospho-hex-3-ulose <=> D-Fructose 6-phosphate in the cytosol. 6-phospho-3-hexuloisomerase (EC 5.3.1.27), encoded by g.2139.peg.2049 or g.2139.peg.2138.
Subsystem: Methane metabolism

- 4 H+ [cytosol] + 0.5 O2 [cytosol] + Ubiquinol-8 [cytosol] => H2O [cytosol] + 4 H+ [extracellular space] + Ubiquinone-8 [cytosol]. Cytochrome Cbb3 oxidase (Ubiquinol) (EC 1.10.3.10), encoded by 536229.4.438_8.peg or 536229.4.439_7.peg or 536229.4.440_6.peg or 536229.4.441_6.peg or 536229.4.442_5.peg.
- H2O + Diphosphate => H+ + 2 phosphate in the cytosol. Inorganic Diphosphatase (EC 3.6.1.1), encoded by g.2139.peg.442 or g.2139.peg.1767.
Subsystem: Oxidative phosphorylation

- dTTP + D-Glucose 1-phosphate + H+ => dTDP-glucose(2-) + Diphosphate in the cytosol. Glucose-1-Phosphate Thymidylyltransferase (EC 2.7.7.24), encoded by g.2139.peg.1047.
- dTDP-glucose(2-) => dTDP-4-dehydro-6-deoxy-alpha-D-glucose(2-) + H2O in the cytosol. DTDPglucose 4, 6-Dehydratase (EC 4.2.1.46), encoded by g.2139.peg.1897.
Subsystem: Nucleotide sugar metabolism

- H2O + Lactulose => D-Fructose + D-Galactose in the cytosol. B-galactosidase (Lactulose), encoded by 536229.4.2447_16.peg.
Subsystem: Heparan sulfate degradation

- D-Galactarate => 5-Dehydro-4-deoxy-D-glucarate + H2O in the cytosol. galactarate dehydratase (EC 4.2.1.42), encoded by g.2139.peg.1897.
Subsystem: Ascorbate and aldarate metabolism

- L-Glutamyl-tRNA(Glu) + H+ + NADPH => L-Glutamate 1-semialdehyde + NADP+ + tRNA (Glu) in the cytosol. glutamyl-tRNA reductase (EC 1.2.1.70), encoded by g.2139.peg.2054.
- ATP + L-glutamate + tRNA (Glu) => AMP + L-Glutamyl-tRNA(Glu) + Diphosphate in the cytosol. Glutamyl-tRNA synthetase (EC 6.1.1.17), encoded by g.2139.peg.2979.
Subsystem: tRNA Charging

- CO2 + H2O <=> H+ + Bicarbonate in the cytosol. Carboxylic Acid Dissociation (EC 4.2.1.1), encoded by g.2139.peg.3453 or g.2139.peg.994.
- Hydrogen peroxide + methanol => formaldehyde + 2 H2O in the cytosol. Peroxidase (Multiple Substrates) (EC 1.11.1.21, 1.11.1.6, 1.11.1.7), encoded by g.2139.peg.1800 or g.2139.peg.3461.
Subsystem: Miscellaneous

- H2O + selenomethionine <=> 2-Oxobutanoate + Methaneselenol + Ammonium in the cytosol. Cystathionine Gamma-Lyase (EC 4.4.1.1), encoded by 536229.4.3007.peg.
- Selenohomocysteine + L-serine => H2O + Selenocystathionine in the cytosol. Selanocystathionine Beta-Synthase (EC 4.2.1.22), encoded by g.2139.peg.2726.
Subsystem: Selenoamino acid metabolism

- Isopentenyl diphosphate <=> Dimethylallyl diphosphate in the cytosol. Isopentenyl-Diphosphate D-Isomerase (EC 5.3.3.2), encoded by g.2139.peg.1070.
- ATP + (R)-mevalonate => (R)-5-phosphonatomevalonate(3-) + ADP + H+ in the cytosol. Mevalonate Kinase (ATP) Cytosol, encoded by g.2139.peg.2846 or g.2139.peg.852.
Subsystem: Squalene and cholesterol synthesis

- CTP + 3-Deoxy-D-manno-2-octulosonate => CMP-3-deoxy-D-manno-octulosonate + Diphosphate in the cytosol. 3-deoxy-manno-octulosonate cytidylyltransferase (EC 2.7.7.38), encoded by g.2139.peg.1681.
- dTDP-4-dehydro-6-deoxy-L-mannose(2-) + H+ + NADPH <=> dTDP-L-rhamnose + NADP+ in the cytosol. dTDP-4-dehydrorhamnose reductase, reversible (EC 1.1.1.133), encoded by g.2139.peg.1863 or g.2139.peg.1863.
Subsystem: Lipopolysaccharide biosynthesis

- L-cysteate(1-) + H+ => CO2 + Taurine in the cytosol. 3-Sulfoalanine Carboxy-Lyase (EC 4.1.1.15, 4.1.1.29), encoded by g.2139.peg.3387 or g.2139.peg.3133.
Subsystem: Taurine and hypotaurine metabolism

- GT1b + H2O => N-acetylneuraminate + GD1b in the cytosol. Sialidase, Cytosol (Neu2), encoded by g.2139.peg.2720 or g.2139.peg.1886 or g.2139.peg.1838 or g.2139.peg.1314 or g.2139.peg.1267.
Subsystem: O-glycan degradation

- NAD+ + All-trans-Retinol <=> H+ + NADH + All-trans-Retinal in the cytosol. Retinol Dehydrogenase (All-Trans) (EC 1.1.1.1, 1.1.1.105), encoded by g.2139.peg.1893.
Subsystem: Vitamin A metabolism

- ATP + Lipoate <=> lipoyl-AMP(1-) + Diphosphate in the cytosol. RE1944 (EC 2.3.1.65), encoded by g.2139.peg.3774.
Subsystem: Lipoate metabolism

- H2O + Sedoheptulose 1,7-bisphosphate => phosphate + Sedoheptulose 7-phosphate in the cytosol. Sedoheptulose 1,7-bisphosphate 1-phosphohydrolase, encoded by g.2139.peg.2344.
Subsystem: Carbon fixation in photosynthetic organisms

- Isochorismate => Pyruvate + Salicylic acid, o-Hydroxybenzoic acid in the cytosol. Isochorismate pyruvate-lyase (salicylate-forming) (EC 4.1.99.-), encoded by g.2139.peg.3168.
Subsystem: Biosynthesis of siderophore group nonribosomal peptides

- 2-[(2R,5Z)-2-Carboxy-4-methylthiazol-5(2H)-ylidene]ethyl phosphate <=> 4-Methyl-5-[2-(phosphonooxy)ethyl]-1,3-thiazole-2-carboxylate in the cytosol. Thiazole tautomerase (TenI), encoded by 536229.4.735_3.peg.
Subsystem: Zeatin biosynthesis

- N-[(R)-pantothenoyl]-L-cysteinate + ATP <=> N-((R)-4-Phosphopantothenoyl)-L-cysteine + ADP + H+ in the cytosol. ATP:Pantothenate 4-Phosphotransferase (EC 2.7.1.33), encoded by g.2139.peg.1200.
Subsystem: CoA catabolism

- NAD+ + 5beta-cholestane-3alpha,7alpha,26-triol <=> H+ + NADH + 3alpha,7alpha-dihydroxy-5beta-cholestan-26-al in the cytosol. Alcohol Dehydrogenase Bile Acid Biosynthesis, encoded by g.2139.peg.1893.
Subsystem: Bile acid synthesis